dec_sp_cf (Porthmeus/MeMoMe): (74) Heme- tetrapyrrole biosynthesis II (from glycine)
Organism: an organism or community that the file does not name
46 reactions.

1. L-glutamate-semialdehyde: NADP+ (rxn06591), EC 1.2.1.70
   NADPH + L-Glutamyl-tRNA-Glu + H+ <-> L-Glutamate1-semialdehyde + NADP + tRNA-Glu  (cytosol)

2. (S)-4-Amino-5-oxopentanoate 4,5-aminomutase (rxn01629), EC 5.4.3.8
   5-Aminolevulinate <-> L-Glutamate1-semialdehyde  (cytosol)

3. 5-Aminolevulinate hydro-lyase(adding 5-aminolevulinate and (rxn00029), EC 4.2.1.24
   2 5-Aminolevulinate -> H+ + Porphobilinogen + 2 H2O  (cytosol)

4. Porphobilinogen ammonia-lyase (polymerizing) (rxn00060), EC 2.5.1.61, 4.3.1.8
   4 Porphobilinogen + H2O -> 4 NH3 + Hydroxymethylbilane  (cytosol)

5. Hydroxymethylbilane hydro-lyase(cyclizing) (rxn02264), EC 4.2.1.75
   Hydroxymethylbilane <-> H2O + UroporphyrinogenIII  (cytosol)

6. S-Adenosyl-L-methionine:uroporphyrin-III C-methyltransferase (rxn02287), EC 2.1.1.107
   2 S-Adenosyl-L-methionine + UroporphyrinogenIII <-> H+ + Precorrin 2 + 2 S-Adenosyl-homocysteine  (cytosol)

7. S-Adenosyl-L-methionine:precorrin-4 C20-methyltransferase (rxn02775), EC 2.1.1.130
   Precorrin 2 + S-Adenosyl-L-methionine <-> S-Adenosyl-homocysteine + Precorrin 3A + H+  (cytosol)

8. S-adenosyl-L-methionine:precorrin-4 C11 methyltransferase (rxn03514), EC 2.1.1.133
   S-Adenosyl-L-methionine + Precorrin 4 <-> H+ + Precorrin 5 + S-Adenosyl-homocysteine  (cytosol)

9. S-adenosyl-L-methionine:cobalt-factor-II C20-methyltransferase (rxn04046), EC 2.1.1.151
   Cobalt-precorrin 2 + S-Adenosyl-L-methionine <-> S-Adenosyl-homocysteine + Cobalt-precorrin 3 + H+  (cytosol)

10. precorrin-3B C17-methyltransferase (rxn04047), EC 2.1.1.131
   Cobalt-precorrin 3 + S-Adenosyl-L-methionine <-> Cobalt-precorrin 4 + S-Adenosyl-homocysteine  (cytosol)

11. cobalt-precorrin-4 methyltransferase (rxn04048), EC 2.1.1.133
   Cobalt-precorrin 4 + S-Adenosyl-L-methionine <-> Cobalt-precorrin 5 + S-Adenosyl-homocysteine + H+  (cytosol)

12. S-adenosyl-L-methionine:cobalt-precorrin-5B (C1)-methyltransferase (rxn07587), EC 2.1.1.195
   S-Adenosyl-L-methionine + Cobalt-precorrin 5B <-> S-Adenosyl-homocysteine + Cobalt-precorrin 6  (cytosol)

13. rxn07588, EC 2.1.1.-, 2.1.1.132
   Cobalt-precorrin 6B + S-Adenosyl-L-methionine <-> Cobalt-precorrin 7 + S-Adenosyl-homocysteine  (cytosol)

14. S-adenosyl-L-methionine:precorrin-7 C15-methyltransferase (C-12-decarboxylating) (rxn07589), EC 2.1.1.196
   Cobalt-precorrin 7 + S-Adenosyl-L-methionine <-> Cobalt-precorrin 8 + S-Adenosyl-homocysteine + CO2  (cytosol)

15. S-Adenosyl-L-methionine:precorrin-3B C17-methyltransferase (rxn03513), EC 2.1.1.131
   Precorrin 3B + S-Adenosyl-L-methionine <-> 2 H+ + S-Adenosyl-homocysteine + Precorrin 4  (cytosol)

16. S-Adenosyl-L-methionine:1-precorrin-6Y C5,15-methyltransferase (rxn03491), EC 2.1.1.132
   Precorrin 6B + 2 S-Adenosyl-L-methionine <-> 2 H+ + 2 S-Adenosyl-homocysteine + CO2 + Precorrin 8  (cytosol)

17. Precorrin 8X 11,12-methylmutase (rxn03512), EC 5.4.1.2, 5.4.99.61
   H+ + Precorrin 8 <-> Hydrogenobyrinate  (cytosol)

18. Hydrogenobyrinate  <=> Hydrogenobyrinate a,c diamide (rxn11544)
   2 L-Glutamine + Hydrogenobyrinate + 2 H2O + 2 ATP <-> Hydrogenobyrinate diamide + 2 ADP + 2 L-Glutamate + 2 H+ + 2 Phosphate  (cytosol)

19. cobyrinate:L-glutamine amido-ligase (ADP-forming) (rxn06979), EC 6.3.5.11
   2 L-Glutamine + 2 H2O + 2 ATP + Cobyrinate <-> 2 Phosphate + Cob(II)yrinate diamide + 2 H+ + 2 ADP + 2 L-Glutamate  (cytosol)

20. cob(II)yrinic acid-a,c-diamide:FMN oxidoreductase (rxn11650), EC 1.16.8.1
   2 Cob(II)yrinate diamide + FMNH2 -> FMN + 3 H+ + 2 Cob(I)yrinate diamide  (cytosol)
   Note: GF.Fe3ABCtrans

21. ATP:cob(I)yrinic acid-a,c-diamide Cobeta-adenosyltransferase (rxn03535), EC 2.5.1.17
   ATP + Cob(I)yrinate diamide <-> Triphosphate + Adenosyl cobyrinate diamide  (cytosol)

22. cob(I)alamin adenosyltransferase (rxn08194), EC 2.5.1.17
   Cbl + ATP <-> Triphosphate + Calomide  (cytosol)

23. Adenosylcobalamin 5'-phosphate synthase (rxn03538), EC 2.7.8.26
   alpha-Ribazole + Adenosylcobinamide-GDP + H+ <-> GMP + Calomide  (cytosol)

24. ATP:cobinamide Cobeta-adenosyltransferase (rxn05029), EC 2.5.1.17
   ATP + Cobinamide <-> Triphosphate + Adenosyl cobinamide  (cytosol)

25. Adenosyl cobinamide kinase (rxn03536), EC 2.7.1.156
   Adenosyl cobinamide + ATP -> ADP + Adenosyl cobinamide phosphate + H+  (cytosol)

26. Adenosyl cobinamide phosphate guanyltransferase (rxn03537), EC 2.7.7.62
   H+ + GTP + Adenosyl cobinamide phosphate -> Adenosylcobinamide-GDP + PPi  (cytosol)

27. adenosylcobinamide amidohydrolase (rxn03541), EC 3.5.1.90
   1-Aminopropan-2-ol + Adenosylcobyric acid <-> H2O + Adenosyl cobinamide  (cytosol) Closed in the default model.

28. adenosylcobyric acid synthase (glutamine-hydrolysing) (rxn03540), EC 6.3.5.10
   4 L-Glutamine + 4 H2O + 4 ATP + Adenosyl cobyrinate diamide -> 4 Phosphate + 4 H+ + 4 ADP + Adenosylcobyric acid + 4 L-Glutamate  (cytosol)

29. adenosylcobyric acid:(R)-1-aminopropan-2-yl phosphate ligase (rxn04384), EC 6.3.1.10
   (R)-1-Aminopropan-2-yl phosphate + Adenosylcobyric acid + ATP -> Phosphate + H+ + ADP + Adenosyl cobinamide phosphate  (cytosol)

30. adenosylcobyric acid:(R)-1-aminopropan-2-ol ligase (ADP-forming) (rxn05054), EC 6.3.1.10
   1-Aminopropan-2-ol + Adenosylcobyric acid + ATP -> Phosphate + H+ + Adenosyl cobinamide + ADP  (cytosol)

31. precorrin-8X methylmutase (rxn04052), EC 5.4.1.2, 5.4.99.60
   Cobalt-precorrin 8 <-> Cobyrinate + H+  (cytosol)

32. precorrin-6A reductase (rxn04050), EC 1.3.1.54
   NADPH + Cobalt-precorrin 6 <-> Cobalt-precorrin 6B + NADP  (cytosol)

33. cobalt-precorrin 5A acylhydrolase (rxn07586), EC 3.7.1.12
   Cobalt-precorrin 5 + H2O <-> Acetaldehyde + Cobalt-precorrin 5B + H+  (cytosol)

34. S-Adenosyl-L-methionine:uroporphyrin-III C-methyltransferase (rxn02774), EC 1.3.1.76
   Precorrin 2 + NAD <-> 2 H+ + Sirohydrochlorin + NADH  (cytosol)

35. sirohydrochlorin cobalt-lyase (rxn04045), EC 4.99.1.3
   Sirohydrochlorin + Co2+ <-> Cobalt-precorrin 2 + 2 H+  (cytosol)

36. S-adenosyl-L-methionine:cobalt-factor-II C20-methyltransferase (rxn14270), EC 2.1.1.151
   Cobalt-precorrin 2 + S-Adenosyl-L-methionine -> S-Adenosyl-homocysteine + Cobalt-factor III + H+  (cytosol)

37. S-Adenosyl-L-methionine:uroporphyrin-III C-methyltransferase (rxn02056), EC 4.99.1.4
   2 H+ + Siroheme <-> Fe2+ + Sirohydrochlorin  (cytosol)

38. Nicotinate-nucleotide:dimethylbenzimidazole (rxn02897), EC 2.4.2.21
   Dimethylbenzimidazole + Nicotinate ribonucleotide <-> H+ + alpha-Ribazole 5'-phosphate + Niacin  (cytosol)

39. alpha-ribazole 5-phosphate phosphatase (rxn03150), EC 3.1.3.73
   H2O + alpha-Ribazole 5'-phosphate -> Phosphate + alpha-Ribazole  (cytosol)

40. precorrin-6Y:NADP+ oxidoreductase (rxn03492), EC 1.3.1.54
   Precorrin 6B + NADP <-> NADPH + H+ + Precorrin 6A  (cytosol)

41. threonine-phosphate synthase (rxn10609), EC 2.7.1.-, 2.7.1.177
   L-Threonine + ATP -> ADP + L-Threonine phosphate + H+  (cytosol)

42. L-threonine-O-3-phosphate carboxy-lyase (rxn04385), EC 4.1.1.81
   H+ + L-Threonine phosphate -> (R)-1-Aminopropan-2-yl phosphate + CO2  (cytosol)

43. coproporphyrinogen-III:S-adenosyl-L-methionine oxidoreductase(decarboxylating) (rxn04704), EC 1.3.98.3, 1.3.99.22
   CoproporphyrinogenIII + 2 S-Adenosyl-L-methionine -> ProtoporphyrinogenIX + 2 L-Methionine + 2 CO2 + 2 5'-Deoxyadenosine  (cytosol)

44. Siroheme decarboxylase (SHDC)
   2 H+ + Siroheme -> 2 CO2 + 12,18-didecarboxysiroheme  (cytosol)
   Note: GF.spontaneous

45. Fe coproporphyrin synthase (FCPPS)
   2 Reducedferredoxin + 2 S-Adenosyl-L-methionine + 12,18-didecarboxysiroheme -> 2 Acetate + 2 Oxidizedferredoxin + 2 H+ + 2 L-Methionine + 2 5'-Deoxyadenosine + Fe-coproporphyrinIII  (cytosol)
   Note: Appears unbalanced

46. Heme synthase (HEMEBS)
   2 S-Adenosyl-L-methionine + Fe-coproporphyrinIII -> 2 L-Methionine + 2 CO2 + 2 5'-Deoxyadenosine + Heme  (cytosol)